Cardiolipin Biosynthesis CL(16:0/18:1(9Z)/18:1(11Z)/18:2(9Z,12Z)) (SMP0068673, PW069686)

Organism: Mus musculus
Category: Metabolic

Description:
Cardiolipin (CL) is an important component of the inner mitochondrial membrane where it constitutes about 20% of the total lipid composition. It is essential for the optimal function of numerous enzymes that are involved in mitochondrial energy metabolism (Wikipedia). Cardiolipin biosynthesis occurs mainly in the mitochondria, but there also exists an alternative synthesis route for CDP-diacylglycerol that takes place in the endoplasmic reticulum. This second route may supplement this pathway. All membrane-localized enzymes are coloured dark green in the image. First, dihydroxyacetone phosphate (or glycerone phosphate) from glycolysis is used by the cytosolic enzyme glycerol-3-phosphate dehydrogenase [NAD(+)] to synthesize sn-glycerol 3-phosphate. Second, the mitochondrial outer membrane enzyme glycerol-3-phosphate acyltransferase esterifies an acyl-group to the sn-1 position of sn-glycerol 3-phosphate to form 1-acyl-sn-glycerol 3-phosphate (lysophosphatidic acid or LPA). Third, the enzyme 1-acyl-sn-glycerol-3-phosphate acyltransferase converts LPA into phosphatidic acid (PA or 1,2-diacyl-sn-glycerol 3-phosphate) by esterifying an acyl-group to the sn-2 position of the glycerol backbone. PA is then transferred to the inner mitochondrial membrane to continue cardiolipin synthesis. Fourth, magnesium-dependent phosphatidate cytidylyltransferase catalyzes the conversion of PA into CDP-diacylglycerol. Fifth, CDP-diacylglycerol--glycerol-3-phosphate 3-phosphatidyltransferase synthesizes phosphatidylglycerophosphate (PGP). Sixth, phosphatidylglycerophosphatase and protein-tyrosine phosphatase dephosphorylates PGP to form phosphatidylglycerol (PG). Last, cardiolipin synthase catalyzes the synthesis of cardiolipin by transferring a phosphatidyl group from a second CDP-diacylglycerol to PG. It requires a divalent metal cation cofactor.

Reactions:
1. NADH + Dihydroxyacetone phosphate + Hydrogen Ion => NAD + Glycerol 3-phosphate; catalysed by Glycerol-3-phosphate dehydrogenase [NAD(+)], cytoplasmic (Gpd1)
2. Palmityl-CoA + Glycerol 3-phosphate => Coenzyme A + LPA(16:0/0:0); catalysed by Glycerol-3-phosphate acyltransferase 1, mitochondrial (Gpam)
3. Oleoyl-CoA + LPA(16:0/0:0) => Coenzyme A + PA(16:0/18:1(9Z)); catalysed by 1-acyl-sn-glycerol-3-phosphate acyltransferase epsilon (Agpat5)
4. Transport: PA(16:0/18:1(9Z)) [Mitochondrial Outer Membrane] => PA(16:0/18:1(9Z)) [Mitochondrial Inner Membrane]
5. PA(16:0/18:1(9Z)) + Cytidine triphosphate => CDP-DG(16:0/18:1(9Z)) + Pyrophosphate; catalysed by Phosphatidate cytidylyltransferase 2 (Cds2); EC 2.7.7.41
6. CDP-DG(16:0/18:1(9Z)) + Glycerol 3-phosphate => Cytidine monophosphate + PGP(16:0/18:1(9Z)); catalysed by CDP-diacylglycerol--glycerol-3-phosphate 3-phosphatidyltransferase, mitochondrial (Pgs1); EC 2.7.8.5
7. Water + PGP(16:0/18:1(9Z)) => PG(16:0/18:1(9Z)) + Phosphate; catalysed by Phosphatidylglycerophosphatase and protein-tyrosine phosphatase 1 (Ptpmt1)
8. PG(16:0/18:1(9Z)) + CDP-DG(18:1(11Z)/18:2(9Z,12Z)) => CL(16:0/18:1(9Z)/18:1(11Z)/18:2(9Z,12Z)) + Cytidine monophosphate; catalysed by Cardiolipin synthase (CMP-forming) (Crls1)

Linked pathways:
Glycolysis via Dihydroxyacetone phosphate

Proteins:
Glycerol-3-phosphate acyltransferase 1, mitochondrial (Gpam, Q61586); Phosphatidylglycerophosphatase and protein-tyrosine phosphatase 1 (Ptpmt1, Q66GT5); CDP-diacylglycerol--glycerol-3-phosphate 3-phosphatidyltransferase, mitochondrial (Pgs1, Q8BHF7); Phosphatidate cytidylyltransferase 2 (Cds2, Q99L43); 1-acyl-sn-glycerol-3-phosphate acyltransferase epsilon (Agpat5, Q9D1E8); Cardiolipin synthase (CMP-forming) (Crls1, Q80ZM8); Glycerol-3-phosphate dehydrogenase [NAD(+)], cytoplasmic (Gpd1, P13707)

Metabolites:
CDP-DG(16:0/18:1(9Z)); CDP-DG(18:1(11Z)/18:2(9Z,12Z)); CL(16:0/18:1(9Z)/18:1(11Z)/18:2(9Z,12Z)); Coenzyme A; Cytidine monophosphate; Cytidine triphosphate; Dihydroxyacetone phosphate; Glycerol 3-phosphate; Hydrogen Ion; LPA(16:0/0:0); NAD; NADH; Oleoyl-CoA; PA(16:0/18:1(9Z)); PG(16:0/18:1(9Z)); PGP(16:0/18:1(9Z)); Palmityl-CoA; Phosphate; Pyrophosphate; Water